One subsystem of Lactobacillus paraplantarum L-ZS9 (Tjmoutinho/Lactobacillus), a genome-scale metabolic model of Lactiplantibacillus paraplantarum: 21 reactions and 20 genes.
The model file names no subsystems; reactions are grouped by the subsystem or pathway that their identifiers have in BiGG, VMH, KEGG or MetaCyc, so a group may be only a fragment of its pathway.

reaction | equation | compartment | EC | gene rule | PMID
Creatinine iminohydrolase | H2O + H+ + Creatinine <-> NH3 + N-Methylhydantoin | cytosol | 3.5.4.1, 3.5.4.21 | 60520_._3_._peg_._887 | -
1-Pyrroline-4-hydroxy-2-carboxylate aminohydrolase (decyclizing) | NH3 + 2,5-Dioxopentanoate -> H2O + H+ + 1-Pyrroline-4-hydroxy-2-carboxylate | cytosol | 3.5.4.22 | 60520_._3_._peg_._885 | -
gamma-glutamyl-gamma aminobutyric acid dehydrogenase | H2O + NADP + gamma-glutamyl-gamma-butyraldehyde -> NADPH + 2 H+ + gamma-Glutamyl-GABA | cytosol | 1.2.1.- | 60520_._3_._peg_._2827 | -
N2-Acetyl-L-ornithine:2-oxoglutarate aminotransferase | 2-Oxoglutarate + N-Acetylornithine <-> L-Glutamate + 2-Acetamido-5-oxopentanoate | cytosol | 2.6.1.11 | 60520_._3_._peg_._1720 | -
ATP:L-glutamate 5-phosphotransferase | ATP + L-Glutamate <-> ADP + L-Glutamyl 5-phosphate | cytosol | 2.7.2.11 | 60520_._3_._peg_._2124 | -
L-glutamate-5-semialdehyde:NADP+ 5-oxidoreductase (phosphorylating) | NADPH + H+ + L-Glutamyl 5-phosphate -> NADP + Phosphate + L-Glutamate5-semialdehyde | cytosol | 1.2.1.41 | 60520_._3_._peg_._2123 | -
L-glutamate 5-semialdehyde dehydratase (spontaneous) | L-Glutamate5-semialdehyde -> H2O + H+ + 1-Pyrroline-5-carboxylate | cytosol | - | - | -
L-Proline:NADP+ 5-oxidoreductase | NADP + L-Proline <-> NADPH + 2 H+ + 1-Pyrroline-5-carboxylate | cytosol | 1.5.1.2 | 60520_._3_._peg_._531 | -
L-Proline:NAD+ 5-oxidoreductase | NAD + L-Proline <-> NADH + 2 H+ + 1-Pyrroline-5-carboxylate | cytosol | 1.5.1.2 | 60520_._3_._peg_._531 | -
Acetyl-CoA:L-glutamate N-acetyltransferase | Acetyl-CoA + L-Glutamate -> CoA + H+ + N-Acetyl-L-glutamate | cytosol | 2.3.1.1 | 60520_._3_._peg_._1722 | -
N2-Acetyl-L-ornithine:L-glutamate N-acetyltransferase | L-Glutamate + N-Acetylornithine <-> Ornithine + N-Acetyl-L-glutamate | cytosol | 2.3.1.35 | 60520_._3_._peg_._1722 | -
L-ornithine carboxy-lyase (putrescine-forming) | Ornithine + H+ -> CO2 + Putrescine | cytosol | 4.1.1.17 | 60520_._3_._peg_._2485 | -
L-Arginine:4-aminobutanoate amidinotransferase | L-Arginine + GABA <-> Ornithine + 4-Guanidinobutanoate | cytosol | 2.1.4.1 | 60520_._3_._peg_._2209 or 60520_._3_._peg_._2217 or 60520_._3_._peg_._2850 | -
Carbamoyl-phosphate:L-ornithine carbamoyltransferase | Ornithine + Carbamoylphosphate -> Phosphate + H+ + Citrulline | cytosol | 2.1.3.3 | 60520_._3_._peg_._1719 | -
ATP:N-acetyl-L-glutamate 5-phosphotransferase | ATP + N-Acetyl-L-glutamate <-> ADP + n-acetylglutamyl-phosphate | cytosol | 2.7.2.8 | 60520_._3_._peg_._1721 or 60520_._3_._peg_._1721 | -
N-acetyl-L-glutamate-5-semialdehyde:NADP+ 5-oxidoreductase (phosphrylating) | NADPH + H+ + n-acetylglutamyl-phosphate -> NADP + Phosphate + 2-Acetamido-5-oxopentanoate | cytosol | 1.2.1.38 | 60520_._3_._peg_._1723 | -
4-Guanidinobutanamide amidohydrolase | H2O + 4-Guanidinobutanamide -> NH3 + 4-Guanidinobutanoate | cytosol | 3.5.1.4 | 60520_._3_._peg_._1792 | -
L-Arginine amidinohydrolase | H2O + L-Arginine -> Ornithine + Urea | cytosol | 3.5.3.1 | 60520_._3_._peg_._2079 | -
carbamoyl-phosphate:N2-acetyl-L-ornithine carbamoyltransferase | Carbamoylphosphate + N-Acetylornithine -> Phosphate + H+ + N-Acetyl-L-citrulline | cytosol | 2.1.3.9 | 60520_._3_._peg_._1970 or 60520_._3_._peg_._2210 or 60520_._3_._peg_._2218 | -
4-aminobutanal:NAD+ 1-oxidoreductase | H2O + NAD + 4-Aminobutanal -> NADH + 2 H+ + GABA | cytosol | 1.2.1.-, 1.2.1.19, 1.2.1.3 | 60520_._3_._peg_._2827 | -
rxn05126 | H2O + NAD + gamma-glutamyl-gamma-butyraldehyde -> NADH + 2 H+ + gamma-Glutamyl-GABA | cytosol | 1.2.1.- | 60520_._3_._peg_._2827 | -

Genes: 60520_._3_._peg_._2124, 60520_._3_._peg_._1722, 60520_._3_._peg_._887, 60520_._3_._peg_._2485, 60520_._3_._peg_._885, 60520_._3_._peg_._2827, 60520_._3_._peg_._1720, 60520_._3_._peg_._1792, 60520_._3_._peg_._1721, 60520_._3_._peg_._2079, 60520_._3_._peg_._531, 60520_._3_._peg_._1970, 60520_._3_._peg_._2210, 60520_._3_._peg_._2218, 60520_._3_._peg_._2209, 60520_._3_._peg_._2217, 60520_._3_._peg_._2850, 60520_._3_._peg_._2123, 60520_._3_._peg_._1723, 60520_._3_._peg_._1719

Subsystem: Arginine and proline metabolism